AGORA2 Salmonella enterica subsp enterica serovar Enteritidis str CVM 56 3991: Inositol phosphate metabolism
Organism: Salmonella enterica subsp enterica serovar Enteritidis str CVM 56 3991
3 reactions and 1 gene.

1. Myo-Inositol 1-Phosphatase, EC 3.1.3.25
   H2O + 1D-myo-inositol 1-phosphate(2-) → myo-inositol + phosphate  (cytosol)
   Genes: SEEE3991_RS42650

2. Myo-Inositol 3-Phosphatase, EC 3.1.3.25
   H2O + 1D-myo-inositol 3-phosphate(2-) → myo-inositol + phosphate  (cytosol)
   Genes: SEEE3991_RS42650

3. Myo-Inositol 4-Phosphatase, EC 3.1.3.25
   H2O + 1D-myo-inositol 4-phosphate(2-) → myo-inositol + phosphate  (cytosol)
   Genes: SEEE3991_RS42650